lipid IVA biosynthesis (P. gingivalis) in an organism or community that the file does not name
Subsystem of output_orthofinder_from_HS (PaulineGHG/aucomana), a genome-scale metabolic model of an organism or community that the file does not name. It holds 7 reactions and 5 genes.

reaction | equation | compartment | EC | gene rule | PMID
RXN-22241: UDP-3-O-[3-hydroxymyristoyl] glucosamine N-acyltransferase | a (3R)-3-hydroxy-15-methylhexanoyl-[acp] + UDP-3-O-[(3R)-3-hydroxy-13-methyltetradecanoyl]-α-D-glucosamine => UDP-2-N-[(3R)-3-hydroxy-15-methylhexadecanoyl]-3-O-[(3R)-3-hydroxy-13-methyltetradecanoyl]-α-D-glucosamine + a soluble [acyl-carrier protein] + H+ | cytosol | - | EC042_0177 | -
RXN-22237: lipid-A-disaccharide synthase | lipid X (P. gingivalis) + UDP-2-N-[(3R)-3-hydroxy-15-methylhexadecanoyl]-3-O-[(3R)-3-hydroxy-13-methyltetradecanoyl]-α-D-glucosamine => lipid A disaccharide (P. gingivalis) + UDP + H+ | cytosol | - | EC042_0180 | -
RXN-22238: tetraacyldisaccharide 4'-kinase | lipid A disaccharide (P. gingivalis) + ATP => ADP + H+ + lipid IVA (P. gingivalis) | cytosol | - | EC042_1005 | -
RXN-22244: acyl-[acyl-carrier-protein]-UDP-N- acetylglucosamine O-acyltransferase | UDP-N-acetyl-α-D-glucosamine + a (3R)-3-hydroxy-13-methyltetradecanoyl-[acp] => UDP-3-O-[(3R)-3-hydroxy-13-methyltetradecanoyl]-N-acetyl-α-D-glucosamine + a soluble [acyl-carrier protein] | cytosol | - | EC042_0179 | -
RXN-22245: UDP-3-O-[3-hydroxymyristoyl] glucosamine N-acyltransferase | a (3R)-3-hydroxy-15-methylhexanoyl-[acp] + UDP-3-O-[(3R)-3-hydroxy-hexadecanoyl]-α-D-glucosamine => UDP-2-N-[(3R)-3-hydroxy-16-methylhexadecanoyl]-3-O-[(3R)-3-hydroxyhexadecanoyl]-α-D-glucosamine + a soluble [acyl-carrier protein] + H+ | cytosol | - | EC042_0177 | -
RXN-22239: UDP-2,3-diacylglucosamine hydrolase | UDP-2-N-[(3R)-3-hydroxy-16-methylhexadecanoyl]-3-O-[(3R)-3-hydroxyhexadecanoyl]-α-D-glucosamine + H2O => lipid X (P. gingivalis) + UMP + 2 H+ | cytosol | - | EC042_0567 | -
RXN-22246: acyl-[acyl-carrier-protein]-UDP-N- acetylglucosamine O-acyltransferase | UDP-N-acetyl-α-D-glucosamine + a (3R)-3-hydroxyhexadecanoyl-[acyl-carrier protein] => UDP-3-O-[(3R)-3-hydroxyhexanoyl]-N-acetyl-α-D-glucosamine + a soluble [acyl-carrier protein] | cytosol | - | EC042_0179 | -

Genes: EC042_0180, EC042_1005, EC042_0567, EC042_0177, EC042_0179